One subsystem of Gut microbiome atlas model msp_0327, a genome-scale metabolic model of [Bacteroides] sp. CAG:545 (metagenomic species pangenome msp_0327): 6 reactions.
The model file names no subsystems; reactions are grouped by the subsystem or pathway that their identifiers have in BiGG, VMH, KEGG or MetaCyc, so a group may be only a fragment of its pathway.

1. 5-Dehydro-4-deoxy-D-glucarate tartronate-semialdehyde-lyase, EC 4.1.2.20
   5-Dehydro-4-deoxy-D-glucarate <=> Pyruvate + Tartronate semialdehyde  (cytosol)

2. rxn02346, EC 4.1.2.20
   Pyruvate + Tartronate semialdehyde <=> 2-Dehydro-3-deoxy-D-glucarate  (cytosol)

3. D-Glucuronolactone:NAD+ oxidoreductase, EC 1.2.1.3
   2 H2O + NAD + Glucurone => NADH + 3 H+ + D-Glucarate  (cytosol)

4. rxn07486, EC 2.7.1.69
   L-Ascorbate + H+ + Protein N-pros-phosphohistidine => Protein histidine + L-Ascorbate 6-phosphate  (cytosol)

5. L-ascorbate 6-phosphate lactonase, EC 3.1.1.-
   H2O + L-Ascorbate 6-phosphate => 3-keto-L-gulonate-6-phosphate  (cytosol)

6. rxn07489, EC 3.1.3.-
   H2O + L-Galactose 1-phosphate => Phosphate + H+ + L-Galactose  (cytosol)

Subsystem: Ascorbate and aldarate metabolism